Lactobacillus sp. UMNPBX3 (Tjmoutinho/Lactobacillus): Atrazine degradation
Organism: Lactobacillus sp. UMNPBX3
4 reactions and 3 genes.
The model file names no subsystems; reactions are grouped by the subsystem or pathway that their identifiers have in BiGG, VMH, KEGG or MetaCyc, so a group may be only a fragment of its pathway.

1. rxn04779 (rxn04779_c), EC 3.5.4.-
   H2O + H+ + Cyromazine <-> NH3 + N-Cyclopropylammeline  (cytosol)
   Genes: 2042044_._3_._peg_._640

2. rxn04780 (rxn04780_c), EC 3.5.4.-
   H2O + H+ + N-Cyclopropylammeline <-> NH3 + N-Cyclopropylammelide  (cytosol)
   Genes: 2042044_._3_._peg_._640

3. rxn04781 (rxn04781_c), EC 3.5.4.-
   H2O + H+ + N-Cyclopropylammelide <-> Cyanuric acid + Cyclopropylamine  (cytosol)
   Genes: 2042044_._3_._peg_._640

4. biuret amidohydrolase (rxn03849_c), EC 3.5.1.84
   H2O + Biuret <-> NH3 + Allophanate  (cytosol)
   Genes: 2042044_._3_._peg_._1151 or 2042044_._3_._peg_._794

Genes: 2042044_._3_._peg_._640, 2042044_._3_._peg_._1151, 2042044_._3_._peg_._794